One subsystem of AGORA2 Pseudomonas fluorescens LMG 5329, a genome-scale metabolic model of Pseudomonas fluorescens LMG 5329, version 2.01: 16 reactions and 22 genes.
Reactions are grouped by the subsystem they have in other AGORA2 strains.

reaction | equation | compartment | EC | gene rule | PMID
formamidase | Formamide + H2O → Formate + Ammonium | cytoplasm | 3.5.1.49 | - | -
Formate Dehydrogenase | Formate + NAD+ → CO2 + NADH | cytoplasm | 1.2.1.2 | K814_RS21240 or K814_RS21245 | -
Glycolaldehyde dehydrogenase | glycolaldehyde + H2O + NAD+ ⇌ glycolate + 2 H+ + NADH | cytoplasm | 1.2.1.21 | K814_RS24660 | -
glu-L[c]:ferredoxin oxidoreductase (transaminating) | Oxidized ferredoxin + 2 L-glutamate ⇌ 2-Oxoglutarate + Reduced ferredoxin + L-glutamine | cytoplasm | 1.4.7.1 | 1324332.3.2545_5.peg | -
Glyoxylate synthase, reversible | CoA + H+ + L-malate ⇌ Acetyl-CoA + glyoxylate + H2O | cytoplasm | 2.3.3.9 | 1324332.3.689_45.peg | -
glyoxalate carboligase | 2 glyoxylate + H+ → 2-Hydroxy-3-oxopropanoate + CO2 | cytoplasm | 4.1.1.47 | K814_RS30770 | -
hydroxypyruvate isomerase | 3-hydroxypyruvate ⇌ 2-Hydroxy-3-oxopropanoate | cytoplasm | 5.3.1.22 | K814_RS30240 or K814_RS30775 | -
tartronate semialdehyde reductase irreversible | 2-Hydroxy-3-oxopropanoate + H+ + NADH → D-glycerate + NAD+ | cytoplasm | - | K814_RS30780 | -
(R,R)-tartrate carboxy-lyase (D-glycerate-forming) | H+ + L-tartrate ⇌ CO2 + D-glycerate | cytoplasm | 4.1.1.73 | K814_RS16870 and K814_RS16870 | -
tartronate semialdehyde reductase, NADP | 2-Hydroxy-3-oxopropanoate + H+ + NADPH ⇌ D-glycerate + NADP+ | cytoplasm | 1.1.1.60 | K814_RS30780 | -
Glyoxylate Oxidase | glyoxylate + H2O + NAD+ → 2 H+ + NADH + oxalate(2-) | cytoplasm | - | K814_RS21530 or K814_RS00800 or K814_RS06495 or K814_RS26315 or K814_RS04775 or K814_RS04005 or K814_RS23910 or K814_RS07540 or K814_RS17465 | -
Glycolate dehydrogenase (NAD) | glyoxylate + H+ + NADH → glycolate + NAD+ | cytoplasm | 1.1.1.26 | K814_RS07240 and K814_RS07240 | -
Glycolate Dehydrogenase (NADP) | glyoxylate + H+ + NADPH → glycolate + NADP+ | cytoplasm | 1.1.1.79 | K814_RS07240 and K814_RS07240 | -
Phosphoglycolate Phosphatase | 2-phosphonatoglycolate(3-) + H2O → glycolate + phosphate | cytoplasm | 3.1.3.18 | K814_RS27650 or K814_RS02275 | -
tartrate dehydrogenase | NAD+ + L-tartrate ⇌ H+ + NADH + Oxaloglycolate | cytoplasm | 1.1.1.93 | K814_RS16870 and K814_RS16870 | -
meso-Tartaric acid:NAD+ oxidoreductase | NAD+ + meso-Tartrate ⇌ H+ + NADH + Oxaloglycolate | cytoplasm | 1.1.1.93 | K814_RS16870 and K814_RS16870 | -

Genes: K814_RS21240, K814_RS21245, K814_RS24660, 1324332.3.2545_5.peg, K814_RS30770, K814_RS21530, K814_RS00800, K814_RS06495, K814_RS26315, K814_RS04775, K814_RS04005, K814_RS23910, K814_RS07540, K814_RS17465, 1324332.3.689_45.peg, K814_RS07240, K814_RS30240, K814_RS30775, K814_RS27650, K814_RS02275, K814_RS16870, K814_RS30780

Subsystem: Glyoxylate and dicarboxylate metabolism